One subsystem of AGORA2 Klebsiella pneumoniae ATCC BAA 1705, a genome-scale metabolic model of Klebsiella pneumoniae ATCC BAA 1705, version 2.01: 26 reactions and 35 genes.
Reactions are grouped by the subsystem they have in other AGORA2 strains.

- cellobiose + Water -> 2 D-glucose in the cytoplasm. 1,4-beta-D-Glucan glucohydrolase (EC 3.2.1.21), encoded by KPBAA1705_RS25635 or WP_004151964.1 or WP_002912825.1 or KPBAA1705_RS24790 or KPBAA1705_RS06555 or KPBAA1705_RS0127485.
- Water + alpha-Methyl-D-glucoside <-> D-glucose + methanol in the cytoplasm. beta-glucosidase (methyl-alpha-D-glucoside) (EC 3.2.1.21), encoded by KPBAA1705_RS25635 or WP_002912825.1 or WP_004151964.1 or KPBAA1705_RS06555 or KPBAA1705_RS24790.
- Water + beta-Methylglucoside <-> D-glucose + methanol in the cytoplasm. beta-glucosidase (EC 3.2.1.21), encoded by KPBAA1705_RS25635 or WP_002912825.1 or WP_004151964.1 or KPBAA1705_RS06555 or KPBAA1705_RS24790.
- 2 Sucrose <-> 1F-beta-D-Fructosylsucrose + D-glucose in the cytoplasm. Sucrose:sucrose 1F-beta-D-fructosyltransferase, encoded by WP_002898217.1 or KPBAA1705_RS19050.
- ATP + cellobiose -> 6-Phospho-beta-D-glucosyl-(1,4)-D-glucose + ADP + proton in the cytoplasm. beta-glucoside kinase, cellobiose kinase, encoded by WP_004150819.1 or KPBAA1705_RS18405.
- Water + Sucrose 6-phosphate -> D-Fructose + D-Glucose 6-phosphate in the cytoplasm. beta-fructofuranosidase (EC 3.2.1.26), no gene assigned.
- D-Glucose 6-phosphate + UDPglucose -> proton + alpha,alpha-Trehalose 6-phosphate + UDP in the cytoplasm. alpha,alpha-trehalose-phosphate synthase (UDP-forming) (EC 2.4.1.15), encoded by KPBAA1705_RS15155.
- Water + alpha,alpha-Trehalose 6-phosphate -> D-Glucose 6-phosphate + D-glucose in the cytoplasm. trehalose-6-phosphate hydrolase (EC 3.2.1.93), encoded by KPBAA1705_RS10230.
- Water + alpha,alpha-Trehalose 6-phosphate -> hydrogenphosphate + Trehalose in the cytoplasm. trehalose-phosphatase (EC 3.1.3.12), encoded by KPBAA1705_RS15150.
- Trehalose <-> Maltose in the cytoplasm. maltose trehalose isomerase (EC 5.4.99.16), encoded by KPBAA1705_RS19710.
- Maltose + maltotriose -> D-glucose + Maltotetraose in the cytoplasm. Amylomaltase (maltotriose) (EC 2.4.1.25), encoded by KPBAA1705_RS11070.
- Maltose + Maltotetraose -> D-glucose + maltopentaose in the cytoplasm. Amylomaltase (maltotetraose) (EC 2.4.1.25), encoded by KPBAA1705_RS11070.
- Maltose + maltopentaose -> D-glucose + Maltohexaose in the cytoplasm. Amylomaltase (maltopentaose) (EC 2.4.1.25), encoded by KPBAA1705_RS11070.
- Maltose + Maltohexaose -> D-glucose + maltoheptaose in the cytoplasm. Amylomaltase (maltohexaose) (EC 2.4.1.25), encoded by KPBAA1705_RS11070.
- maltoheptaose + hydrogenphosphate <-> D-Glucose 1-phosphate + Maltohexaose in the cytoplasm. Maltodextrin phosphorylase (maltoheptaose) (EC 2.4.1.1), encoded by KPBAA1705_RS11075 or WP_004151407.1.
- 3-Phospho-D-glyceroyl phosphate + D-Glucose 1-phosphate -> 3-Phospho-D-glycerate + Alpha-D-Glucose 1,6-bisphosphate in the cytoplasm. 3 phospho D glyceroyl phosphate alpha D glucose 1 phosphate 6 phosphotransferase, encoded by KPBAA1705_RS04715 or KPBAA1705_RS04870.
- 2 D-Glucose 1-phosphate + proton -> Alpha-D-Glucose 1,6-bisphosphate + D-glucose in the cytoplasm. D Glucose 1 phosphate D glucose 1 phosphate 6 phosphotransferase irreversible, encoded by WP_002921921.1.
- maltopentaose + hydrogenphosphate <-> D-Glucose 1-phosphate + Maltotetraose in the cytoplasm. Maltodextrin phosphorylase (maltopentaose) (EC 2.4.1.1), encoded by WP_004151407.1 or KPBAA1705_RS11075.
- Maltohexaose + hydrogenphosphate <-> D-Glucose 1-phosphate + maltopentaose in the cytoplasm. Maltodextrin phosphorylase (maltohexaose) (EC 2.4.1.1), encoded by WP_004151407.1 or KPBAA1705_RS11075.
- Water + Maltose -> 2 D-glucose in the cytoplasm. Alpha-Glucosidase (EC 3.2.1.20), encoded by KPBAA1705_RS07555 or WP_002895882.1 or WP_002890351.1 or KPBAA1705_RS17755.
- Acetyl-CoA + Maltose <-> Acetyl-maltose + Coenzyme A in the cytoplasm. maltose O-acetyltransferase (EC 2.3.1.79), encoded by KPBAA1705_RS17275 or WP_002892030.1.
- Water + Trehalose -> 2 D-glucose in the cytoplasm. Alpha, Alpha-Trehalase (EC 3.2.1.28), encoded by KPBAA1705_RS15605 or KPBAA1705_RS11490.
- ADP alpha-D-glucoside(2-) -> ADP + Glycogen + proton in the cytoplasm. glycogen synthase (ADPGlc) (EC 2.4.1.21), encoded by KPBAA1705_RS11120.
- Glycogen + hydrogenphosphate -> D-Glucose 1-phosphate in the cytoplasm. glycogen phosphorylase, encoded by KPBAA1705_RS11075 or WP_004151407.1 or WP_002920561.1 or KPBAA1705_RS11115.
- Water + Maltose 6-phosphate -> D-Glucose 6-phosphate + D-glucose in the cytoplasm. maltose-6-phosphate hydrolase (EC 3.2.1.122), encoded by KPBAA1705_RS03280 or KPBAA1705_RS09775 or KPBAA1705_RS14070.
- Water + UDPglucose -> D-Glucose 1-phosphate + 2 proton + UMP in the cytoplasm. UDPglucose Pyrophosphohydrolase (EC 3.6.1.45, 3.6.1.8, 3.6.1.9), encoded by KPBAA1705_RS17165.

Genes: KPBAA1705_RS11070, KPBAA1705_RS25635, WP_004151964.1, WP_002912825.1, KPBAA1705_RS24790, KPBAA1705_RS06555, KPBAA1705_RS0127485, WP_004150819.1, KPBAA1705_RS18405, KPBAA1705_RS04715, KPBAA1705_RS04870, WP_002921921.1, KPBAA1705_RS11075, WP_004151407.1, WP_002920561.1, KPBAA1705_RS11115, KPBAA1705_RS11120, KPBAA1705_RS07555, WP_002895882.1, WP_002890351.1, KPBAA1705_RS17755, KPBAA1705_RS03280, KPBAA1705_RS09775, KPBAA1705_RS14070, KPBAA1705_RS17275, WP_002892030.1, KPBAA1705_RS19710, WP_002898217.1, KPBAA1705_RS19050, KPBAA1705_RS10230, KPBAA1705_RS15150, KPBAA1705_RS15155, KPBAA1705_RS15605, KPBAA1705_RS11490, KPBAA1705_RS17165

Subsystem: Starch and sucrose metabolism